Valine, leucine and isoleucine biosynthesis in Megasphaera sp. BL7
Subsystem of 1285585.0 (lanl/friendlyNets), a genome-scale metabolic model of Megasphaera sp. BL7. It holds 10 reactions and 12 genes.
The model file names no subsystems; reactions are grouped by the subsystem or pathway that their identifiers have in BiGG, VMH, KEGG or MetaCyc, so a group may be only a fragment of its pathway.

reaction | equation | compartment | EC | gene rule | PMID
rxn00902_c0: acetyl-CoA:3-methyl-2-oxobutanoate C-acetyltransferase (thioester-hydrolysing, carboxymethyl-forming) | H2O + Acetyl-CoA + 3-Methyl-2-oxobutanoate -> 2-Isopropylmalate + CoA + H+ | cytosol | 2.3.3.13, 4.1.3.12 | EPP17327.1 | -
rxn02789_c0: 2-Isopropylmalate hydro-lyase | 2-Isopropylmalate <-> H2O + 2-Isopropylmaleate | cytosol | 4.2.1.33 | EPP17329.1 or (EPP17329.1 and EPP17328.1) or EPP17328.1 | -
rxn02811_c0: 3-Isopropylmalate hydro-lyase | 3-Isopropylmalate <-> 2-Isopropylmaleate + H2O | cytosol | 4.2.1.33 | EPP17329.1 or (EPP17329.1 and EPP17328.1) or EPP17328.1 | -
rxn03435_c0: (R)-2,3-Dihydroxy-3-methylpentanoate:NADP+ oxidoreductase (isomerizing) | 2,3-Dihydroxy-3-methylvalerate + NADP <-> (R)-3-Hydroxy-3-methyl-2-oxopentanoate + NADPH + H+ | cytosol | 1.1.1.86 | EPP17791.1 or EPP17271.1 | -
rxn03062_c0: 3-Isopropylmalate:NAD+ oxidoreductase | NAD + 3-Isopropylmalate <-> 2-isopropyl-3-oxosuccinate + NADH + H+ | cytosol | 1.1.1.85 | EPP17330.1 | -
rxn01208_c0: 2-Oxo-4-methyl-3-carboxypentanoate decarboxylation | H+ + 2-isopropyl-3-oxosuccinate -> CO2 + 4MOP | cytosol | - | - | -
rxn03437_c0: (R)-2,3-Dihydroxy-3-methylpentanoate hydro-lyase | 2,3-Dihydroxy-3-methylvalerate -> H2O + 3MOP | cytosol | 4.2.1.9 | EPP17788.1 | -
rxn00735_c0: (2R,3S)-3-methylmalate:NAD+ oxidoreductase | NADH + CO2 + 2-Oxobutyrate <-> D-erythro-3-Methylmalate + NAD | cytosol | 1.1.1.85 | EPP17330.1 | -
rxn03068_c0: (R)-2,3-Dihydroxy-3-methylbutanoate:NADP+ oxidoreductase (isomerizing) | NADP + 2,3-Dihydroxy-isovalerate <-> 2-Oxo-3-hydroxyisovalerate + NADPH + H+ | cytosol | 1.1.1.86 | EPP17791.1 or EPP17271.1 | -
rxn08043_c0: pyruvate:2-oxobutanoate acetaldehydetransferase (decarboxylating) | Pyruvate + H+ + 2-Oxobutyrate -> 2-Aceto-2-hydroxybutanoate + CO2 | cytosol | 2.2.1.6 | EPP17272.1 or EPP16964.1 or EPP17790.1 or EPP17273.1 or EPP17789.1 | -

Genes: EPP17327.1, EPP17791.1, EPP17271.1, EPP17329.1, EPP17328.1, EPP17330.1, EPP17788.1, EPP17272.1, EPP16964.1, EPP17790.1, EPP17273.1, EPP17789.1